One subsystem of Results_151006_Aerobic_0.25_iMM904_NADcorrected_1127_FTHFLm_Rintala_Aerobic_g_m_n_c (tlawrence3/Tasmanian-Devil), a genome-scale metabolic model of Saccharomyces cerevisiae S288C: 5 reactions and 7 genes.
The model file names no subsystems; reactions are grouped by the subsystem or pathway that their identifiers have in BiGG, VMH, KEGG or MetaCyc, so a group may be only a fragment of its pathway.

1. Cysteine synthase, EC 2.5.1.47, 2.5.1.65
   O Acetyl L serine -> Acetate + L_Cysteine  (cytosol)
   Genes: MCY1

2. Sulfate adenylyltransferase  ADP, EC 2.7.7.5
   AMP <-> Adenosine 5 phosphosulfate  (cytosol)
   Genes: APA1

3. Adenylyl-sulfate kinase, EC 2.7.1.25
   Adenosine 5 phosphosulfate -> 3 Phosphoadenylyl sulfate  (cytosol)
   Genes: MET14

4. Phosphoadenylyl-sulfate reductase (thioredoxin), EC 1.8.4.8
   3 Phosphoadenylyl sulfate + Reduced_thioredoxin -> Adenosine 3 5 bisphosphate + Oxidized_thioredoxin  (cytosol)
   Genes: (MET16 and TRX1) or (MET16 and TRX2)

5. 3',5'-bisphosphate nucleotidase, EC 3.1.3.7, 3.1.3.97
   Adenosine 3 5 bisphosphate -> AMP  (cytosol)
   Genes: MET22

Genes: MET14, MET22, MCY1, MET16, TRX1, TRX2, APA1

Subsystem: Cysteine Metabolism